# Metabolic pathways - Streptomyces auratus (part 5 of 8)
KEGG pathway sauh01100
Organism: Streptomyces auratus (Prokaryotes > Bacteria > Actinomycetota > Streptomyces)
Derived from the reference map by orthology, which does not show that the pathway is active here.

## Further reactions
- Hexanoyl-[acp] + Malonyl-[acyl-carrier protein] <=> 3-Oxooctanoyl-[acp]. Hexanoyl-[acp] + Malonyl-[acyl-carrier protein] <=> 3-Oxooctanoyl-[acp] + CO2 + Acyl-carrier protein (R04957, EC 2.3.1.179). Catalysed by 3-oxoacyl-[acyl-carrier-protein] synthase II: fabF, SU9_026750.
- 3-Oxooctanoyl-[acp] <=> (3R)-3-Hydroxyoctanoyl-[acyl-carrier protein]. (3R)-3-Hydroxyoctanoyl-[acyl-carrier protein] + NADP+ <=> 3-Oxooctanoyl-[acp] + NADPH + H+ (R04536, EC 1.1.1.100). Catalysed by 3-oxoacyl-[acyl-carrier protein] reductase: fabG, SU9_006085, SU9_007190, SU9_027425, SU9_027500, SU9_027515, SU9_027660, SU9_028550, SU9_031280, SU9_031845.
- trans-Oct-2-enoyl-[acp] <=> Octanoyl-[acp]. Octanoyl-[acp] + NAD+ <=> trans-Oct-2-enoyl-[acp] + NADH + H+ (R04958, EC 1.3.1.9). Catalysed by enoyl-[acyl-carrier protein] reductase / trans-2-enoyl-CoA reductase (NAD+): fabV.
- Octanoyl-[acp] + Malonyl-[acyl-carrier protein] <=> 3-Oxodecanoyl-[acp]. Octanoyl-[acp] + Malonyl-[acyl-carrier protein] <=> 3-Oxodecanoyl-[acp] + CO2 + Acyl-carrier protein (R04960, EC 2.3.1.179). Catalysed by 3-oxoacyl-[acyl-carrier-protein] synthase II: fabF, SU9_026750.
- 3-Oxodecanoyl-[acp] <=> (3R)-3-Hydroxydecanoyl-[acyl-carrier protein]. (3R)-3-Hydroxydecanoyl-[acyl-carrier protein] + NADP+ <=> 3-Oxodecanoyl-[acp] + NADPH (R04534, EC 1.1.1.100). Catalysed by 3-oxoacyl-[acyl-carrier protein] reductase: fabG, SU9_006085, SU9_007190, SU9_027425, SU9_027500, SU9_027515, SU9_027660, SU9_028550, SU9_031280, SU9_031845.
- trans-Dec-2-enoyl-[acp] <=> Decanoyl-[acp]. Decanoyl-[acp] + NAD+ <=> trans-Dec-2-enoyl-[acp] + NADH + H+ (R04961, EC 1.3.1.9). Catalysed by enoyl-[acyl-carrier protein] reductase / trans-2-enoyl-CoA reductase (NAD+): fabV.
- Decanoyl-[acp] + Malonyl-[acyl-carrier protein] <=> 3-Oxododecanoyl-[acp]. Decanoyl-[acp] + Malonyl-[acyl-carrier protein] <=> 3-Oxododecanoyl-[acp] + CO2 + Acyl-carrier protein (R04963, EC 2.3.1.179). Catalysed by 3-oxoacyl-[acyl-carrier-protein] synthase II: fabF, SU9_026750.
- 3-Oxododecanoyl-[acp] <=> (3R)-3-Hydroxydodecanoyl-[acyl-carrier protein]. (3R)-3-Hydroxydodecanoyl-[acyl-carrier protein] + NADP+ <=> 3-Oxododecanoyl-[acp] + NADPH + H+ (R04964, EC 1.1.1.100). Catalysed by 3-oxoacyl-[acyl-carrier protein] reductase: fabG, SU9_006085, SU9_007190, SU9_027425, SU9_027500, SU9_027515, SU9_027660, SU9_028550, SU9_031280, SU9_031845.
- trans-Dodec-2-enoyl-[acp] <=> Dodecanoyl-[acyl-carrier protein]. Dodecanoyl-[acyl-carrier protein] + NAD+ <=> trans-Dodec-2-enoyl-[acp] + NADH + H+ (R04724, EC 1.3.1.9). Catalysed by enoyl-[acyl-carrier protein] reductase / trans-2-enoyl-CoA reductase (NAD+): fabV.
- Dodecanoyl-[acyl-carrier protein] + Malonyl-[acyl-carrier protein] <=> 3-Oxotetradecanoyl-[acp]. Dodecanoyl-[acyl-carrier protein] + Malonyl-[acyl-carrier protein] <=> 3-Oxotetradecanoyl-[acp] + CO2 + Acyl-carrier protein (R04726, EC 2.3.1.179). Catalysed by 3-oxoacyl-[acyl-carrier-protein] synthase II: fabF, SU9_026750.
- 3-Oxotetradecanoyl-[acp] <=> (3R)-3-Hydroxytetradecanoyl-[acyl-carrier protein]. (3R)-3-Hydroxytetradecanoyl-[acyl-carrier protein] + NADP+ <=> 3-Oxotetradecanoyl-[acp] + NADPH + H+ (R04566, EC 1.1.1.100). Catalysed by 3-oxoacyl-[acyl-carrier protein] reductase: fabG, SU9_006085, SU9_007190, SU9_027425, SU9_027500, SU9_027515, SU9_027660, SU9_028550, SU9_031280, SU9_031845.
- trans-Tetradec-2-enoyl-[acp] <=> Tetradecanoyl-[acp]. Tetradecanoyl-[acp] + NAD+ <=> trans-Tetradec-2-enoyl-[acp] + NADH + H+ (R04966, EC 1.3.1.9). Catalysed by enoyl-[acyl-carrier protein] reductase / trans-2-enoyl-CoA reductase (NAD+): fabV.
- Tetradecanoyl-[acp] + Malonyl-[acyl-carrier protein] <=> 3-Oxohexadecanoyl-[acp]. Tetradecanoyl-[acp] + Malonyl-[acyl-carrier protein] <=> 3-Oxohexadecanoyl-[acp] + CO2 + Acyl-carrier protein (R04968, EC 2.3.1.179). Catalysed by 3-oxoacyl-[acyl-carrier-protein] synthase II: fabF, SU9_026750.
- 3-Oxohexadecanoyl-[acp] <=> (3R)-3-Hydroxypalmitoyl-[acyl-carrier protein]. (3R)-3-Hydroxypalmitoyl-[acyl-carrier protein] + NADP+ <=> 3-Oxohexadecanoyl-[acp] + NADPH + H+ (R04543, EC 1.1.1.100). Catalysed by 3-oxoacyl-[acyl-carrier protein] reductase: fabG, SU9_006085, SU9_007190, SU9_027425, SU9_027500, SU9_027515, SU9_027660, SU9_028550, SU9_031280, SU9_031845.
- trans-Hexadec-2-enoyl-[acp] <=> Hexadecanoyl-[acp]. Hexadecanoyl-[acp] + NAD+ <=> trans-Hexadec-2-enoyl-[acp] + NADH + H+ (R04969, EC 1.3.1.9). Catalysed by enoyl-[acyl-carrier protein] reductase / trans-2-enoyl-CoA reductase (NAD+): fabV.
- (25R)-3alpha,7alpha,12alpha-Trihydroxy-5beta-cholestan-26-oyl-CoA <=> (25S)-3alpha,7alpha,12alpha-Trihydroxy-5beta-cholestan-26-oyl-CoA (R08734, EC 5.1.99.4). Catalysed by alpha-methylacyl-CoA racemase: SU9_029240.
- (25R)-3alpha,7alpha-Dihydroxy-5beta-cholestanoyl-CoA <=> (25S)-3alpha,7alpha-Dihydroxy-5beta-cholestanoyl-CoA (R08739, EC 5.1.99.4). Catalysed by alpha-methylacyl-CoA racemase: SU9_029240.
- 3-Oxopropanoate <=> 3-Hydroxypropanoate. 3-Hydroxypropanoate + NADP+ <=> 3-Oxopropanoate + NADPH + H+ (R09289, EC 1.1.1.-). Catalysed by 3-hydroxypropanoate dehydrogenase: SU9_022600.
- 3-Hydroxypropionyl-CoA <=> Propenoyl-CoA. 3-Hydroxypropionyl-CoA <=> Propenoyl-CoA + H2O (R03045, EC 4.2.1.17). Catalysed by enoyl-CoA hydratase: SU9_024425; 3-hydroxyacyl-CoA dehydrogenase / enoyl-CoA hydratase / 3-hydroxybutyryl-CoA epimerase: SU9_029255.
- Propanoyl-CoA <=> L-erythro-3-Methylmalyl-CoA. Propanoyl-CoA + Glyoxylate <=> L-erythro-3-Methylmalyl-CoA (R00934, EC 4.1.3.24). Catalysed by malyl-CoA/(S)-citramalyl-CoA lyase: SU9_032330.
- (3S)-Citramalyl-CoA <=> Acetyl-CoA + Pyruvate (R00237, EC 4.1.3.25). Catalysed by malyl-CoA/(S)-citramalyl-CoA lyase: SU9_032330.
- Malonyl-CoA <=> 3,5,7,9,11,13,15-Heptaoxo-hexadecanoyl-[acp]. 8 Malonyl-CoA + Acyl-carrier protein <=> 3,5,7,9,11,13,15-Heptaoxo-hexadecanoyl-[acp] + 8 CO2 + 8 CoA (R09258, EC 2.3.1.-). Catalysed by minimal PKS ketosynthase (KS/KS alpha): SU9_027635; minimal PKS chain-length factor (CLF/KS beta): SU9_027640; minimal PKS acyl carrier protein: SU9_027645.
- 3,5,7,9,11,13,15-Heptaoxo-hexadecanoyl-[acp] <=> 7,9,12-Octaketide intermediate 1 (R09259). Catalysed by minimal PKS ketosynthase (KS/KS alpha): SU9_027635; minimal PKS chain-length factor (CLF/KS beta): SU9_027640; minimal PKS acyl carrier protein: SU9_027645.
- 7,9,12-Octaketide intermediate 3 <=> Octaketide bicyclic intermediate. 7,9,12-Octaketide intermediate 3 <=> Octaketide bicyclic intermediate + H2O (R09305, EC 4.-.-.-). Catalysed by cyclase: SU9_006300.
- Malonamoyl-[acyl-carrier protein] + Malonyl-CoA <=> 18-Carbamoyl-3,5,7,9,11,13,15,17-octaoxooctadecanoyl-[acp]. Malonamoyl-[acyl-carrier protein] + 8 Malonyl-CoA <=> 18-Carbamoyl-3,5,7,9,11,13,15,17-octaoxooctadecanoyl-[acp] + 8 CO2 + 8 CoA (R11516, EC 2.3.1.260). Catalysed by minimal PKS ketosynthase (KS/KS alpha): SU9_027635; minimal PKS chain-length factor (CLF/KS beta): SU9_027640; minimal PKS acyl carrier protein: SU9_027645.
- Malonyl-CoA <=> 3,5,7,9,11,13,15,17,19-Nonaoxo-eicosanoyl-[acp]. 10 Malonyl-CoA + Acyl-carrier protein <=> 3,5,7,9,11,13,15,17,19-Nonaoxo-eicosanoyl-[acp] + 10 CO2 + 10 CoA (R06643, EC 2.3.1.235, 2.3.1.-). Catalysed by minimal PKS ketosynthase (KS/KS alpha): SU9_027635; minimal PKS chain-length factor (CLF/KS beta): SU9_027640; minimal PKS acyl carrier protein: SU9_027645.
- Long-chain trans-2-enoyl-[acyl-carrier protein] => Long-chain acyl-[acyl-carrier protein]. Long-chain acyl-[acyl-carrier protein] + NAD+ <=> Long-chain trans-2-enoyl-[acyl-carrier protein] + NADH + H+ (R13261, EC 1.3.1.118). Catalysed by meromycolic acid enoyl-[acyl-carrier protein] reductase: fabI (SU9_007030).
- Very-long-chain trans-2-enoyl-[acyl-carrier protein] => Very-long-chain acyl-[acyl-carrier protein]. Very-long-chain acyl-[acyl-carrier protein] + NAD+ <=> Very-long-chain trans-2-enoyl-[acyl-carrier protein] + NADH + H+ (R13265, EC 1.3.1.118). Catalysed by meromycolic acid enoyl-[acyl-carrier protein] reductase: fabI.
- Ultra-long-chain mono-unsaturated trans-2-enoyl-[acyl-carrier protein] <=> Ultra-long-chain mono-unsaturated acyl-[acyl-carrier protein]. Ultra-long-chain mono-unsaturated acyl-[acyl-carrier protein] + NAD+ <=> Ultra-long-chain mono-unsaturated trans-2-enoyl-[acyl-carrier protein] + NADH + H+ (R13269, EC 1.3.1.118). Catalysed by meromycolic acid enoyl-[acyl-carrier protein] reductase: fabI.
- Ultra-long-chain di-unsaturated trans-2-enoyl-[acyl-carrier protein] <=> Ultra-long-chain di-unsaturated acyl-[acyl-carrier protein]. Ultra-long-chain di-unsaturated acyl-[acyl-carrier protein] + NAD+ <=> Ultra-long-chain di-unsaturated trans-2-enoyl-[acyl-carrier protein] + NADH + H+ (R13273, EC 1.3.1.118). Catalysed by meromycolic acid enoyl-[acyl-carrier protein] reductase: fabI.
- 3-Oxo-OPC8-CoA <=> OPC6-CoA. OPC6-CoA + Acetyl-CoA <=> CoA + 3-Oxo-OPC8-CoA (R07891, EC 2.3.1.16). Catalysed by acetyl-CoA acyltransferase: SU9_002450, SU9_009530, SU9_009430, SU9_027210.
- 3-Oxo-OPC6-CoA <=> OPC4-CoA. OPC4-CoA + Acetyl-CoA <=> CoA + 3-Oxo-OPC6-CoA (R07895, EC 2.3.1.16). Catalysed by acetyl-CoA acyltransferase: SU9_002450, SU9_009530, SU9_009430, SU9_027210.
- 3-Oxo-OPC4-CoA <=> (+)-7-Isojasmonic acid CoA. (+)-7-Isojasmonic acid CoA + Acetyl-CoA <=> CoA + 3-Oxo-OPC4-CoA (R07899, EC 2.3.1.16). Catalysed by acetyl-CoA acyltransferase: SU9_002450, SU9_009530, SU9_009430, SU9_027210.
- (2S)-Ethylmalonyl-CoA <=> (2R)-Ethylmalonyl-CoA (R09979, EC 5.1.99.1). Catalysed by methylmalonyl-CoA/ethylmalonyl-CoA epimerase: mce.
- (2R)-Ethylmalonyl-CoA <=> (2S)-Methylsuccinyl-CoA (R09292, EC 5.4.99.63). Catalysed by ethylmalonyl-CoA mutase: SU9_028720.
- 2-Oxoglutarate <=> L-Glutamate. L-Glutamate + NADP+ + H2O <=> 2-Oxoglutarate + Ammonia + NADPH + H+ (R00248, EC 1.4.1.13, 1.4.1.3, 1.4.1.4). Catalysed by glutamate dehydrogenase (NAD(P)+): SU9_032655; glutamate dehydrogenase (NADP+): gdhA (SU9_024650); glutamate synthase (NADPH) large chain: gltB (SU9_008000); glutamate synthase (NADPH) small chain: SU9_002030, SU9_007995.
- D-Erythrose 4-phosphate + Glycerone phosphate <=> Sedoheptulose 1,7-bisphosphate. Sedoheptulose 1,7-bisphosphate <=> Glycerone phosphate + D-Erythrose 4-phosphate (R01829, EC 4.1.2.13). Catalysed by fructose-bisphosphate aldolase, class II: fbaA, SU9_029195.
- 5'-Methylthioadenosine <=> S-Methyl-5-thio-D-ribose 1-phosphate. 5'-Methylthioadenosine + Orthophosphate <=> Adenine + S-Methyl-5-thio-D-ribose 1-phosphate (R01402, EC 2.4.2.28). Catalysed by 5'-methylthioadenosine phosphorylase: SU9_013805; purine-nucleoside/S-methyl-5'-thioadenosine phosphorylase / adenosine deaminase: pgeF.
- S-Methyl-5-thio-D-ribose 1-phosphate <=> S-Methyl-5-thio-D-ribulose 1-phosphate (R04420, EC 5.3.1.23). Catalysed by methylthioribose-1-phosphate isomerase: mtnA (SU9_012845).
- trans-Anhydromevalonate 5-phosphate <=> Isopentenyl phosphate. trans-Anhydromevalonate 5-phosphate <=> Isopentenyl phosphate + CO2 (R12895, EC 4.1.1.126). Catalysed by flavin prenyltransferase: SU9_015300.
- Chorismate <=> 2-Amino-2-deoxyisochorismate. 2-Amino-2-deoxyisochorismate + L-Glutamate <=> Chorismate + L-Glutamine (R08956, EC 2.6.1.86). Catalysed by 2-amino-4-deoxychorismate synthase: SU9_008485.
- 5-Methylphenazine-1-carboxylate <=> Pyocyanine. 5-Methylphenazine-1-carboxylate + NADH + Oxygen <=> Pyocyanine + NAD+ + CO2 + H2O (R11346, EC 1.14.13.218). Catalysed by 5-methylphenazine-1-carboxylate 1-monooxygenase: SU9_000240.
- Dolichyl phosphate D-mannose + [Protein]-L-serine <=> (Man)1 (Ser/Thr)1. Dolichyl phosphate D-mannose + [Protein]-L-serine <=> Dolichyl phosphate + G13027 (R07620, EC 2.4.1.109). Catalysed by dolichyl-phosphate-mannose-protein mannosyltransferase: SU9_013610.
- L-Lysine <=> D-Lysine (R00460, EC 5.1.1.10). Catalysed by amino-acid racemase: SU9_001280.
- L-2-Aminoadipate 6-semialdehyde <=> L-2-Aminoadipate (R13037). Catalysed by L-aminoadipate-semialdehyde dehydrogenase: SU9_032690.
- L-2-Aminoadipate <=> 2-Oxoadipate. L-2-Aminoadipate + 2-Oxoglutarate <=> 2-Oxoadipate + L-Glutamate (R01939, EC 2.6.1.39). Catalysed by 2-aminoadipate transaminase: SU9_014205.
- Pretetramid <=> 6-Methylpretetramide. S-Adenosyl-L-methionine + Pretetramid <=> S-Adenosyl-L-homocysteine + 6-Methylpretetramide (R09189, EC 2.1.1.-). Catalysed by C-methyltransferase: SU9_003180.
- 2-Phosphoglycolate <=> Glycolate. 2-Phosphoglycolate + H2O <=> Glycolate + Orthophosphate (R01334, EC 3.1.3.18). Catalysed by phosphoglycolate phosphatase: SU9_020245, SU9_026890.
- Glycolate + Oxygen <=> Glyoxylate + Hydrogen peroxide (R00475, EC 1.1.3.15). Catalysed by glycolate dehydrogenase FAD-linked subunit: SU9_012425.
- Glyoxylate + L-Glutamate <=> 2-Oxoglutarate + Glycine. Glycine + 2-Oxoglutarate <=> Glyoxylate + L-Glutamate (R00372, EC 2.6.1.-). Catalysed by 2-aminoadipate transaminase: SU9_014205.
- Glyoxylate <=> Glycine. L-Alanine + Glyoxylate <=> Pyruvate + Glycine (R00369, EC 2.6.1.-). Catalysed by 2-aminoadipate transaminase: SU9_014205.
- Malonyl-[acp] methyl ester <=> 3-Ketoglutaryl-[acp] methyl ester. Malonyl-[acp] methyl ester + Malonyl-[acyl-carrier protein] <=> 3-Ketoglutaryl-[acp] methyl ester + CO2 + Acyl-carrier protein (R10115, EC 2.3.1.179). Catalysed by 3-oxoacyl-[acyl-carrier-protein] synthase II: fabF, SU9_026750.
- 3-Ketoglutaryl-[acp] methyl ester <=> 3-Hydroxyglutaryl-[acp] methyl ester. 3-Ketoglutaryl-[acp] methyl ester + NADPH + H+ <=> 3-Hydroxyglutaryl-[acp] methyl ester + NADP+ (R10116, EC 1.1.1.100). Catalysed by 3-oxoacyl-[acyl-carrier protein] reductase: fabG, SU9_006085, SU9_007190, SU9_027425, SU9_027500, SU9_027515, SU9_027660, SU9_028550, SU9_031280, SU9_031845.
- Glutaryl-[acp] methyl ester <=> 3-Ketopimeloyl-[acp] methyl ester. Glutaryl-[acp] methyl ester + Malonyl-[acyl-carrier protein] <=> 3-Ketopimeloyl-[acp] methyl ester + CO2 + Acyl-carrier protein (R10119, EC 2.3.1.179). Catalysed by 3-oxoacyl-[acyl-carrier-protein] synthase II: fabF, SU9_026750.
- 3-Ketopimeloyl-[acp] methyl ester <=> 3-Hydroxypimeloyl-[acp] methyl ester. 3-Ketopimeloyl-[acp] methyl ester + NADPH + H+ <=> 3-Hydroxypimeloyl-[acp] methyl ester + NADP+ (R10120, EC 1.1.1.100). Catalysed by 3-oxoacyl-[acyl-carrier protein] reductase: fabG, SU9_006085, SU9_007190, SU9_027425, SU9_027500, SU9_027515, SU9_027660, SU9_028550, SU9_031280, SU9_031845.
- D-Ribulose 1-phosphate <=> Glycerone phosphate. D-Ribulose 1-phosphate <=> Glycerone phosphate + Glycolaldehyde (R12696, EC 4.1.2.17). Catalysed by L-fuculose-phosphate aldolase: SU9_007250.
- Demethylmenaquinol <=> Menaquinol. Demethylmenaquinol + S-Adenosyl-L-methionine <=> Menaquinol + S-Adenosyl-L-homocysteine (R09736, EC 2.1.1.163). Catalysed by demethylmenaquinone methyltransferase / 2-methoxy-6-polyprenyl-1,4-benzoquinol methylase: SU9_015190.
- 4-Hydroxybenzoate + all-trans-Polyprenyl diphosphate <=> 4-Hydroxy-3-polyprenylbenzoate. all-trans-Polyprenyl diphosphate + 4-Hydroxybenzoate <=> 4-Hydroxy-3-polyprenylbenzoate + Diphosphate (R05000, EC 2.5.1.39). Catalysed by 4-hydroxybenzoate polyprenyltransferase: SU9_015315.
- 4-Hydroxy-3-polyprenylbenzoate <=> 2-Polyprenylphenol. 2-Polyprenylphenol + CO2 <=> 4-Hydroxy-3-polyprenylbenzoate (R04985, EC 4.1.1.98). Catalysed by 4-hydroxy-3-polyprenylbenzoate decarboxylase: SU9_015320; flavin prenyltransferase: SU9_015300.
- 2-Methoxy-6-all-trans-polyprenyl-1,4-benzoquinol <=> 5-Methoxy-2-methyl-3-(all-trans-polyprenyl)benzene-1,4-diol. S-Adenosyl-L-methionine + 2-Methoxy-6-all-trans-polyprenyl-1,4-benzoquinol <=> S-Adenosyl-L-homocysteine + 5-Methoxy-2-methyl-3-(all-trans-polyprenyl)benzene-1,4-diol (R09737, EC 2.1.1.201). Catalysed by demethylmenaquinone methyltransferase / 2-methoxy-6-polyprenyl-1,4-benzoquinol methylase: SU9_015190.
- UDP-glucose <=> UDP-glucuronate. UDP-glucose + H2O + 2 NAD+ <=> UDP-glucuronate + 2 NADH + 2 H+ (R00286, EC 1.1.1.22). Catalysed by UDPglucose 6-dehydrogenase: SU9_013050.
- Xylitol <=> D-Xylulose. Xylitol + NAD+ <=> D-Xylulose + NADH + H+ (R01896, EC 1.1.1.14). Catalysed by L-iditol 2-dehydrogenase: SU9_000955.
- D-Xylulose <=> D-Xylulose 5-phosphate. ATP + D-Xylulose <=> ADP + D-Xylulose 5-phosphate (R01639, EC 2.7.1.17). Catalysed by xylulokinase: xylB (SU9_002600), SU9_010150, xylB (SU9_029980).
- trans-Cinnamate <=> cis-3-(3-Carboxyethenyl)-3,5-cyclohexadiene-1,2-diol. trans-Cinnamate + Oxygen + NADH + H+ <=> cis-3-(3-Carboxyethenyl)-3,5-cyclohexadiene-1,2-diol + NAD+ (R06783, EC 1.14.12.19). Catalysed by 3-phenylpropionate/trans-cinnamate dioxygenase ferredoxin reductase component: SU9_008435, SU9_010170; 3-phenylpropionate/trans-cinnamate dioxygenase ferredoxin component: SU9_002695, SU9_003695, SU9_007505.
- trans-3-Hydroxycinnamate <=> trans-2,3-Dihydroxycinnamate. trans-3-Hydroxycinnamate + Oxygen + NADH + H+ <=> trans-2,3-Dihydroxycinnamate + H2O + NAD+ (R06787, EC 1.14.13.127). Catalysed by 3-(3-hydroxy-phenyl)propionate hydroxylase: SU9_014130.
- 3,4-Dihydroxy-L-phenylalanine <=> 4,5-seco-Dopa. 3,4-Dihydroxy-L-phenylalanine + Oxygen <=> 4,5-seco-Dopa (R08836, EC 1.13.11.-). Catalysed by 4,5-DOPA dioxygenase extradiol: SU9_017920.
- (Z)-But-2-ene-1,2,3-tricarboxylate <=> (2S,3R)-3-Hydroxybutane-1,2,3-tricarboxylate. (2S,3R)-3-Hydroxybutane-1,2,3-tricarboxylate <=> (Z)-But-2-ene-1,2,3-tricarboxylate + H2O (R04425, EC 4.2.1.99). Catalysed by aconitate hydratase A / 2-methylisocitrate dehydratase: acnA.
- L-Galactose <=> L-Galactono-1,4-lactone. L-Galactose + NAD+ <=> L-Galactono-1,4-lactone + NADH + H+ (R07675, EC 1.1.1.122). Catalysed by D-threo-aldose 1-dehydrogenase: SU9_006095.
- Oxaloacetate <=> L-Aspartate. L-Aspartate + 2-Oxoglutarate <=> Oxaloacetate + L-Glutamate (R00355, EC 2.6.1.1). Catalysed by aspartate aminotransferase: SU9_014905.
- Pyruvate <=> L-Alanine. L-Alanine + 2-Oxoglutarate <=> Pyruvate + L-Glutamate (R00258, EC 2.6.1.2). Catalysed by alanine-synthesizing transaminase: SU9_022300.
- N-Acetyl-L-citrulline <=> L-Citrulline. N-Acetyl-L-citrulline + H2O <=> Acetate + L-Citrulline (R09107, EC 3.5.1.16). Catalysed by acetylornithine deacetylase: SU9_010100.
- Anthraniloyl-CoA <=> 2-Methylquinolin-4-ol. Anthraniloyl-CoA + 2 Malonyl-CoA <=> 2-Methylquinolin-4-ol + 3 CO2 + 3 CoA (R12049, EC 2.3.1.-). Catalysed by acyl carrier protein: SU9_004820, SU9_009955, SU9_026740, SU9_026990, SU9_029910, SU9_031050.
- Indoleglycerol phosphate <=> Indole. Indoleglycerol phosphate <=> Indole + D-Glyceraldehyde 3-phosphate (R02340, EC 4.2.1.20). Catalysed by tryptophan synthase alpha chain: SU9_008030; tryptophan synthase beta chain: trpB.
- Acetate <=> Acetyl-CoA. ATP + Acetate + CoA <=> AMP + Diphosphate + Acetyl-CoA (R00235, EC 6.2.1.1). Catalysed by acetyl-CoA synthetase: acs (SU9_018590).
- D-Glucose 1-phosphate <=> UDP-glucose. UTP + D-Glucose 1-phosphate <=> Diphosphate + UDP-glucose (R00289, EC 2.7.7.9). Catalysed by UTP--glucose-1-phosphate uridylyltransferase: galU (SU9_013775).
- 5,10-Methylenetetrahydrofolate <=> 5-Methyltetrahydrofolate. 5-Methyltetrahydrofolate + NAD+ <=> 5,10-Methylenetetrahydrofolate + NADH + H+ (R07168, EC 1.5.1.54). Catalysed by methylenetetrahydrofolate reductase (NADH): metF (SU9_008420).
- 2-Oxo-3-hydroxy-4-phosphobutanoate <=> O-Phospho-4-hydroxy-L-threonine. O-Phospho-4-hydroxy-L-threonine + 2-Oxoglutarate <=> 2-Oxo-3-hydroxy-4-phosphobutanoate + L-Glutamate (R05085, EC 2.6.1.52). Catalysed by phosphoserine aminotransferase: serC.
- Pyridoxine phosphate <=> Pyridoxal phosphate. Pyridoxine phosphate + Oxygen <=> Hydrogen peroxide + Pyridoxal phosphate (R00278, EC 1.4.3.5). Catalysed by pyridoxamine 5'-phosphate oxidase: SU9_014375, pdxH (SU9_020520).
- L-4-Hydroxyphenylglycine + L-Arginine + L-Serine <=> Nocardicin G. 5 ATP + 3 L-4-Hydroxyphenylglycine + L-Arginine + L-Serine + H2O <=> 5 AMP + 5 Diphosphate + Nocardicin G + L-4-Hydroxyphenylglycyl-L-arginine (R10880). Catalysed by MbtH protein: SU9_001820, SU9_001860.
- D-Galactonate <=> 2-Dehydro-3-deoxy-D-galactonate. D-Galactonate <=> 2-Dehydro-3-deoxy-D-galactonate + H2O (R03033, EC 4.2.1.6). Catalysed by galactonate dehydratase: dgoD (SU9_009790).
- O-Phospho-L-serine <=> N-[(2S)-2-Amino-2-carboxyethyl]-L-glutamate. O-Phospho-L-serine + L-Glutamate <=> N-[(2S)-2-Amino-2-carboxyethyl]-L-glutamate + Orthophosphate (R11705, EC 2.5.1.140). Catalysed by N-(2-amino-2-carboxyethyl)-L-glutamate synthase: sbnA (SU9_002755).
- Thiamin monophosphate <=> Thiamine. Thiamin monophosphate + H2O <=> Thiamine + Orthophosphate (R02135, EC 3.1.3.100). Catalysed by ribosome biogenesis GTPase / thiamine phosphate phosphatase: rsgA (SU9_023375), rsgA (SU9_028005).
- 2-trans,6-trans-Farnesal <=> Farnesoic acid. 2-trans,6-trans-Farnesal + NAD+ + H2O <=> Farnesoic acid + NADH + H+ (R08146, EC 1.2.1.3). Catalysed by aldehyde dehydrogenase (NAD+): SU9_006405, SU9_009495, SU9_019065, SU9_021700.
- (S)-Malate <=> Glyoxylate. (S)-Malate + CoA <=> Acetyl-CoA + H2O + Glyoxylate (R00472, EC 2.3.3.9). Catalysed by malate synthase: SU9_028270.
- Maleic acid <=> Fumarate (R01087, EC 5.2.1.1). Catalysed by maleate isomerase: SU9_012010.
- L-Threonine <=> 2-Oxobutanoate. L-Threonine <=> 2-Oxobutanoate + Ammonia (R00996, EC 4.3.1.19). Catalysed by threonine dehydratase: SU9_022060.
- (Gal)1 (GlcNAc)2 (S)1 <=> (Gal)1 (GlcNAc)1 (S)1. G13074 + H2O <=> G01391 + N-Acetyl-D-glucosamine (R07809, EC 3.2.1.52). Catalysed by hexosaminidase: SU9_011855, SU9_021415.
- (Gal)1 (GlcNAc)2 (S)2 <=> (Gal)1 (GlcNAc)1 (S)1. G13073 + H2O <=> G01391 + N-Acetyl-D-glucosamine 6-sulfate (R07810, EC 3.2.1.52). Catalysed by hexosaminidase: SU9_011855, SU9_021415.
- L-Cystathionine <=> L-Cysteine. L-Cystathionine + H2O <=> L-Cysteine + Ammonia + 2-Oxobutanoate (R01001, EC 4.4.1.1). Catalysed by cystathionine gamma-lyase: SU9_017460.
- 3'-Demethylstaurosporine <=> Staurosporine. S-Adenosyl-L-methionine + 3'-Demethylstaurosporine <=> S-Adenosyl-L-homocysteine + Staurosporine (R05757, EC 2.1.1.139). Catalysed by O-methyltransferase StaMB: SU9_001560.
- N-Acetyl-D-mannosamine 6-phosphate <=> N-Acetylneuraminate 9-phosphate. N-Acetylneuraminate 9-phosphate + Orthophosphate <=> N-Acetyl-D-mannosamine 6-phosphate + Phosphoenolpyruvate + H2O (R04435, EC 2.5.1.56). Catalysed by N-acetylneuraminate synthase: SU9_021505.
- Very-long-chain acyl-CoA <=> Very-long-chain alpha-carboxyacyl-CoA. ATP + Very-long-chain acyl-CoA + HCO3- <=> ADP + Orthophosphate + Very-long-chain alpha-carboxyacyl-CoA (R13256, EC 6.4.1.-). Catalysed by acetyl-CoA/propionyl-CoA/long-chain acyl-CoA carboxylase, biotin carboxylase, biotin carboxyl carrier protein: SU9_021775; propionyl-CoA/long-chain acyl-CoA carboxylase carboxyl transferase subunit: SU9_021810; acyl-CoA carboxylase epsilon subunit: SU9_021805.
- (2R)-3-Sulfolactate <=> 3-Sulfopyruvate. (2R)-3-Sulfolactate + NAD+ <=> 3-Sulfopyruvate + NADH + H+ (R07136, EC 1.1.1.37). Catalysed by malate dehydrogenase: SU9_020845.
- L-Arginine <=> L-Ornithine + Urea. L-Arginine + H2O <=> L-Ornithine + Urea (R00551, EC 3.5.3.1). Catalysed by arginase: SU9_028845.
- 3-Oxopropanoate <=> Acetyl-CoA. 3-Oxopropanoate + CoA + NAD+ <=> Acetyl-CoA + CO2 + NADH + H+ (R00705, EC 1.2.1.18, 1.2.1.27). Catalysed by malonate-semialdehyde dehydrogenase (acetylating) / methylmalonate-semialdehyde dehydrogenase: SU9_011595.
- 3-Oxopropanoate <=> Acetyl-CoA. 3-Oxopropanoate + CoA + NADP+ <=> Acetyl-CoA + CO2 + NADPH + H+ (R00706, EC 1.2.1.18). Catalysed by malonate-semialdehyde dehydrogenase (acetylating) / methylmalonate-semialdehyde dehydrogenase: SU9_011595.
- Cyclohexane-1-carboxylate <=> Cyclohexane-1-carbonyl-CoA. Cyclohexane-1-carboxylate + CoA + ATP <=> Cyclohexane-1-carbonyl-CoA + AMP + Diphosphate (R05620, EC 6.2.1.-). Catalysed by cyclohexanecarboxylate-CoA ligase: aroA (SU9_031580).
- 2-Hydroxycyclohexane-1-carbonyl-CoA <=> 2-Oxocyclohexane-1-carbonyl-CoA. 2-Hydroxycyclohexane-1-carbonyl-CoA + NAD+ <=> 2-Oxocyclohexane-1-carbonyl-CoA + NADH + H+ (R05582, EC 1.1.1.-). Catalysed by 2-hydroxycyclohexanecarboxyl-CoA dehydrogenase: SU9_022195.
- (GalNAc)2 (GlcA)1 (S)1 <=> DWA-2. G13043 + H2O <=> DWA-2 + N-Acetylgalactosamine (R07824, EC 3.2.1.35). Catalysed by hyaluronoglucosaminidase: SU9_011105, SU9_028305, SU9_033500.
- dTDP-4-oxo-2,6-dideoxy-D-allose <=> dTDP-4-oxo-2,6-dideoxy-L-mannose (R06433, EC 5.1.3.-). Catalysed by 5-epimerase: SU9_033050.
- dTDP-3-N,N-dimethylamino-2,3,6-trideoxy-4-keto-D-glucose <=> dTDP-3-N,N-dimethylamino-4-oxo-2,3,6-trideoxy-L-allose (R11046, EC 5.1.3.-). Catalysed by 5-epimerase: SU9_033050.
- 3-Aminopropanal <=> beta-Alanine. 3-Aminopropanal + NAD+ + H2O <=> beta-Alanine + NADH + H+ (R00904, EC 1.2.1.3). Catalysed by aldehyde dehydrogenase (NAD+): SU9_006405, SU9_009495, SU9_019065, SU9_021700.
- L-Aspartate <=> (2S)-2-Nitrobutanedioate. L-Aspartate + 3 NADPH + 3 H+ + 3 Oxygen <=> (2S)-2-Nitrobutanedioate + 3 NADP+ + 4 H2O (R12907, EC 1.14.13.248). Catalysed by L-aspartate N-monooxygenase (nitrosuccinate-forming): SU9_009660.
- 8-Amino-7-(carboxyamino)nonanoate <=> Dethiobiotin. 8-Amino-7-(carboxyamino)nonanoate + ATP <=> Dethiobiotin + ADP + Orthophosphate (R12934, EC 6.3.3.3). Catalysed by dethiobiotin synthetase: bioD.
- UDP-N-acetyl-alpha-D-glucosamine <=> UDP-N-acetyl-2-amino-2-deoxy-D-glucuronate. UDP-N-acetyl-alpha-D-glucosamine + 2 NAD+ + H2O <=> UDP-N-acetyl-2-amino-2-deoxy-D-glucuronate + 2 NADH + 2 H+ (R00421, EC 1.1.1.136). Catalysed by UDP-N-acetyl-D-glucosamine dehydrogenase: SU9_004335, SU9_014480.
- Decaprenol phosphate + UDP-N-acetyl-D-glucosamine <=> GlcNAc-pyrophosphoryldecaprenol. UDP-N-acetyl-D-glucosamine + Decaprenol phosphate <=> UMP + GlcNAc-pyrophosphoryldecaprenol (R12075, EC 2.7.8.35). Catalysed by UDP-GlcNAc:undecaprenyl-phosphate/decaprenyl-phosphate GlcNAc-1-phosphate transferase: SU9_023985.
- 1D-myo-Inositol 3-phosphate <=> myo-Inositol. 1D-myo-Inositol 3-phosphate + H2O <=> myo-Inositol + Orthophosphate (R01187, EC 3.1.3.25). Catalysed by myo-inositol-1(or 4)-monophosphatase: SU9_004265, SU9_006480, SU9_021745, SU9_026320.
- L-Tyrosine <=> 3,4-Dihydroxy-L-phenylalanine. L-Tyrosine + Oxygen <=> 3,4-Dihydroxy-L-phenylalanine + H2O (R00731, EC 1.14.18.1). Catalysed by tyrosinase: SU9_033190.
- 2-Oxo-2,3-dihydrofuran-5-acetate <=> 3-Oxoadipate. 2-Oxo-2,3-dihydrofuran-5-acetate + H2O <=> 3-Oxoadipate (R02991, EC 3.1.1.24). Catalysed by 3-oxoadipate enol-lactonase / 4-carboxymuconolactone decarboxylase: pcaC (SU9_028435).
- 1-Acyl-sn-glycerol 3-phosphate <=> Phosphatidate. Phosphatidate + CoA <=> 1-Acyl-sn-glycerol 3-phosphate + Acyl-CoA (R02241, EC 2.3.1.51). Catalysed by 1-acyl-sn-glycerol-3-phosphate acyltransferase: SU9_005565, SU9_006700, SU9_008510, SU9_031760.
- 2-Hydroxy-5-methyl-1-naphthoate <=> 2,7-Dihydroxy-5-methyl-1-naphthoate. 2-Hydroxy-5-methyl-1-naphthoate + 2 Reduced ferredoxin + 2 H+ + Oxygen <=> 2,7-Dihydroxy-5-methyl-1-naphthoate + 2 Oxidized ferredoxin + H2O (R10796, EC 1.14.15.31). Catalysed by 2-hydroxy-5-methyl-1-naphthoate 7-hydroxylase: SU9_010515, SU9_021050, SU9_030625.
- cis-4-Hydroxy-D-proline <=> 1-Pyrroline-4-hydroxy-2-carboxylate. cis-4-Hydroxy-D-proline + Acceptor <=> 1-Pyrroline-4-hydroxy-2-carboxylate + Reduced acceptor (R11428, EC 1.5.99.-). Catalysed by D-hydroxyproline dehydrogenase subunit beta: SU9_002405, SU9_033555; D-hydroxyproline dehydrogenase subunit alpha: SU9_002395, SU9_033565.
- 1-Pyrroline-4-hydroxy-2-carboxylate <=> 2,5-Dioxopentanoate. 1-Pyrroline-4-hydroxy-2-carboxylate + H2O <=> 2,5-Dioxopentanoate + Ammonia (R02280, EC 3.5.4.22). Catalysed by 1-pyrroline-4-hydroxy-2-carboxylate deaminase: SU9_002390, SU9_033570.
- 2,5-Dioxopentanoate <=> 2-Oxoglutarate. 2,5-Dioxopentanoate + NADP+ + H2O <=> 2-Oxoglutarate + NADPH + H+ (R00264, EC 1.2.1.3). Catalysed by aldehyde dehydrogenase (NAD+): SU9_006405, SU9_009495, SU9_019065, SU9_021700.
- delta-Carotene <=> alpha-Carotene (R06962, EC 5.5.1.19). Catalysed by lycopene beta-cyclase: SU9_032495.
- Prephenate <=> 3-(4-Hydroxyphenyl)pyruvate. Prephenate + NAD+ <=> 3-(4-Hydroxyphenyl)pyruvate + CO2 + NADH + H+ (R01728, EC 1.3.1.12). Catalysed by prephenate dehydrogenase: SU9_002100, SU9_006710.
- L-Ornithine <=> D-Ornithine (R00672, EC 5.1.1.10). Catalysed by amino-acid racemase: SU9_001280.
- L-Arogenate <=> L-Phenylalanine. L-Arogenate <=> L-Phenylalanine + H2O + CO2 (R00691, EC 4.2.1.51, 4.2.1.91). Catalysed by cyclohexadienyl dehydratase: SU9_028335; prephenate dehydratase: pheA.
- N-Acetyl-D-mannosamine <=> N-Acetylneuraminate. N-Acetylneuraminate + Orthophosphate <=> N-Acetyl-D-mannosamine + Phosphoenolpyruvate + H2O (R01804, EC 2.5.1.56). Catalysed by N-acetylneuraminate synthase: SU9_021505.
- L-Glutamate 5-semialdehyde <=> L-Glutamate. L-Glutamate 5-semialdehyde + NADP+ + H2O <=> L-Glutamate + NADPH + H+ (R13148, EC 1.2.1.88). Catalysed by 1-pyrroline-5-carboxylate dehydrogenase: pruA (SU9_024855).
- Nitrite <=> Ammonia. Ammonia + 3 NAD+ + 2 H2O <=> Nitrite + 3 NADH + 3 H+ (R00787, EC 1.7.1.15). Catalysed by nitrite reductase (NADH) large subunit: nirB (SU9_010270); nitrite reductase (NADH) small subunit: SU9_010275.
- Starch <=> D-Glucose 1-phosphate. Starch + Orthophosphate <=> Amylose + D-Glucose 1-phosphate (R02111, EC 2.4.1.1). Catalysed by 4-alpha-glucanotransferase: malQ (SU9_011095); pullulanase: pulA (SU9_008965).
- UDP-alpha-D-galactose <=> UDP-alpha-D-galactofuranose (R00505, EC 5.4.99.9). Catalysed by UDP-galactopyranose mutase: SU9_018790.
- Hexadecanoic acid <=> Palmitoyl-CoA. ATP + Hexadecanoic acid + CoA <=> AMP + Palmitoyl-CoA + Diphosphate (R01280, EC 6.2.1.3). Catalysed by long-chain-fatty-acid---CoA ligase: SU9_003895, SU9_006320, SU9_008555, SU9_010675, SU9_012170, SU9_015230, SU9_028975, SU9_029700.
- Ubiquinone + NADH + H+ => Ubiquinol + NAD+. Ubiquinone + NADH + H+ + 4 H+ <=> Ubiquinol + NAD+ + 4 H+ (R11945, EC 7.1.1.2). Catalysed by NADH-quinone oxidoreductase subunit A: SU9_015020, SU9_015165; NADH-quinone oxidoreductase subunit B: SU9_015015, SU9_015160; NADH-quinone oxidoreductase subunit C: SU9_015010, SU9_015155; NADH-quinone oxidoreductase subunit D: SU9_015150, SU9_019230; NADH-quinone oxidoreductase subunit E: nuoE (SU9_015145); NADH-quinone oxidoreductase subunit F: nuoF (SU9_015140); NADH-quinone oxidoreductase subunit G: SU9_015135; NADH-quinone oxidoreductase subunit H: SU9_015005, nuoH (SU9_015130); NADH-quinone oxidoreductase subunit I: SU9_015000, nuoI (SU9_015125); NADH-quinone oxidoreductase subunit J: SU9_014995, SU9_015120; NADH-quinone oxidoreductase subunit K: nuoK (SU9_014990), nuoK (SU9_015115); NADH-quinone oxidoreductase subunit L: SU9_014985, nuoL (SU9_015110); NADH-quinone oxidoreductase subunit M: SU9_014980, SU9_015105; NADH-quinone oxidoreductase subunit N: SU9_014975, nuoN (SU9_015100).
- D-Ribose 5-phosphate <=> 5-Phospho-alpha-D-ribose 1-diphosphate. ATP + D-Ribose 5-phosphate <=> AMP + 5-Phospho-alpha-D-ribose 1-diphosphate (R01049, EC 2.7.6.1). Catalysed by ribose-phosphate pyrophosphokinase: SU9_013445.
- D-Ribose 5-phosphate + D-Glyceraldehyde 3-phosphate + L-Glutamine <=> Pyridoxal phosphate. D-Ribose 5-phosphate + D-Glyceraldehyde 3-phosphate + L-Glutamine <=> Pyridoxal phosphate + L-Glutamate + 3 H2O + Orthophosphate (R10089, EC 4.3.3.6). Catalysed by pyridoxal 5'-phosphate synthase pdxS subunit: pdxS (SU9_005320); pyridoxal 5'-phosphate synthase pdxT subunit: pdxT (SU9_005315).
- 2-Oxoadipate <=> Glutaryl-CoA. 2-Oxoadipate + CoA + NAD+ <=> Glutaryl-CoA + CO2 + NADH + H+ (R01933, EC 1.2.1.-). Catalysed by dihydrolipoyl dehydrogenase: lpdA.
- Malonyl-[acyl-carrier protein] + Hexadecanoyl-[acp] <=> 3-Oxostearoyl-[acp]. Hexadecanoyl-[acp] + Malonyl-[acyl-carrier protein] <=> 3-Oxostearoyl-[acp] + Acyl-carrier protein + CO2 (R07762, EC 2.3.1.179). Catalysed by 3-oxoacyl-[acyl-carrier-protein] synthase II: fabF, SU9_026750.
- 3-Oxostearoyl-[acp] <=> (3R)-3-Hydroxyoctadecanoyl-[acyl-carrier protein]. 3-Oxostearoyl-[acp] + NADPH + H+ <=> (3R)-3-Hydroxyoctadecanoyl-[acyl-carrier protein] + NADP+ (R07763, EC 1.1.1.100). Catalysed by 3-oxoacyl-[acyl-carrier protein] reductase: fabG, SU9_006085, SU9_007190, SU9_027425, SU9_027500, SU9_027515, SU9_027660, SU9_028550, SU9_031280, SU9_031845.
- Octanoic acid <=> [Lipoyl-carrier protein E2]-N6-octanoyl-L-lysine. ATP + Octanoic acid + Lipoyl-carrier protein E2 <=> [Lipoyl-carrier protein E2]-N6-octanoyl-L-lysine + AMP + Diphosphate (R12429, EC 6.3.1.20). Catalysed by lipoate---protein ligase: SU9_028640.
